Degradation of aromatic compounds - Aquincola tertiaricarbonis
KEGG pathway ater01220
Organism: Aquincola tertiaricarbonis (Prokaryotes > Bacteria > Betaproteobacteria > Aquincola)
Derived from the reference map by orthology, which does not show that the pathway is active here.
Class: Pathway map

Microorganisms are known to be capable of degrading diverse chemical substances including man-made chemicals in the environment that are mostly aromatic compounds. This diagram illustrates combination patterns of reaction modules for biodegradation of aromatic compounds, consisting of three main types of ring dihydroxylation modules, followed by meta- or ortho-cleavage modules, together with an optional preprocessing module for converting methyl group to carboxyl group on the aromatic ring.

## Catechol ortho-cleavage, catechol => 3-oxoadipate (module M00568, partly present)
1) Catechol => cis,cis-Muconate. Reaction R00817. No gene is listed for this step.
2) cis,cis-Muconate <=> (S)-5-Oxo-2,5-dihydrofuran-2-acetate (R06989, EC 5.5.1.1). Catalysed by muconate cycloisomerase: MW290_05510.
3) (S)-5-Oxo-2,5-dihydrofuran-2-acetate <=> 2-Oxo-2,3-dihydrofuran-5-acetate (R06990, EC 5.3.3.4). Catalysed by muconolactone D-isomerase: catC (MW290_05505).
4) 2-Oxo-2,3-dihydrofuran-5-acetate => 3-Oxoadipate. 2-Oxo-2,3-dihydrofuran-5-acetate + H2O <=> 3-Oxoadipate (R02991, EC 3.1.1.24). Catalysed by 3-oxoadipate enol-lactonase: MW290_20345.

## Further reactions
* 2-Hydroxymuconate <=> gamma-Oxalocrotonate (R03966, EC 5.3.2.6). Catalysed by 4-oxalocrotonate tautomerase: MW290_07845, MW290_11330, MW290_29410.
* 2-Hydroxy-5-methyl-cis,cis-muconate <=> 2-Oxo-5-methyl-cis-muconate (R05389, EC 5.3.2.6). Catalysed by 4-oxalocrotonate tautomerase: MW290_07845, MW290_11330, MW290_29410.
* trans-Cinnamate => cis-3-(3-Carboxyethenyl)-3,5-cyclohexadiene-1,2-diol. trans-Cinnamate + Oxygen + NADH + H+ <=> cis-3-(3-Carboxyethenyl)-3,5-cyclohexadiene-1,2-diol + NAD+ (R06783, EC 1.14.12.19). Catalysed by 3-phenylpropionate/trans-cinnamate dioxygenase ferredoxin reductase component: MW290_00160, MW290_07475.
* trans-3-Hydroxycinnamate => trans-2,3-Dihydroxycinnamate. trans-3-Hydroxycinnamate + Oxygen + NADH + H+ <=> trans-2,3-Dihydroxycinnamate + H2O + NAD+ (R06787, EC 1.14.13.127). Catalysed by 3-(3-hydroxy-phenyl)propionate hydroxylase: MW290_20410.
* trans-2,3-Dihydroxycinnamate => 2-Hydroxy-6-ketononatrienedioate. trans-2,3-Dihydroxycinnamate + Oxygen <=> 2-Hydroxy-6-ketononatrienedioate (R06788, EC 1.13.11.16). Catalysed by 2,3-dihydroxyphenylpropionate 1,2-dioxygenase: MW290_23805.
* p-Tolualdehyde => Toluate. p-Tolualdehyde + NADP+ + H2O <=> Toluate + NADPH + H+ (R05289, EC 1.2.1.28). Catalysed by benzaldehyde dehydrogenase (NAD): MW290_24820.
* 2-Methylbenzaldehyde => o-Toluate. 2-Methylbenzaldehyde + NADP+ + H2O <=> o-Toluate + NADPH + H+ (R05663, EC 1.2.1.28). Catalysed by benzaldehyde dehydrogenase (NAD): MW290_24820.
* 3-Methylbenzaldehyde => m-Methylbenzoate. 3-Methylbenzaldehyde + NADP+ + H2O <=> m-Methylbenzoate + NADPH + H+ (R05664, EC 1.2.1.28). Catalysed by benzaldehyde dehydrogenase (NAD): MW290_24820.
* Naphthalene => cis-1,2-Dihydronaphthalene-1,2-diol. Naphthalene + Oxygen + NADH + H+ <=> cis-1,2-Dihydronaphthalene-1,2-diol + NAD+ (R02968, EC 1.14.12.12). Catalysed by naphthalene 1,2-dioxygenase ferredoxin component: MW290_00165.
* 5-Carboxymethyl-2-hydroxymuconate <=> 5-Carboxy-2-oxohept-3-enedioate (R04379, EC 5.3.3.10). Catalysed by 5-carboxymethyl-2-hydroxymuconate isomerase: MW290_08210.
* Benzaldehyde => Benzoate. Benzaldehyde + NAD+ + H2O <=> Benzoate + NADH + H+ (R01419, EC 1.2.1.28). Catalysed by benzaldehyde dehydrogenase (NAD): MW290_24820.
* 3-Methyl-cis,cis-hexadienedioate <=> 3-Methylmuconolactone (R09229, EC 5.5.1.1). Catalysed by muconate cycloisomerase: MW290_05510.
* 3,4-Dihydroxybenzoate => 3-Carboxy-cis,cis-muconate. 3,4-Dihydroxybenzoate + Oxygen <=> 3-Carboxy-cis,cis-muconate (R01631, EC 1.13.11.3). Catalysed by protocatechuate 3,4-dioxygenase, alpha subunit: pcaG (MW290_17120); protocatechuate 3,4-dioxygenase, beta subunit: pcaH (MW290_17115).
* 3-Carboxy-cis,cis-muconate => 2-Carboxy-2,5-dihydro-5-oxofuran-2-acetate. 2-Carboxy-2,5-dihydro-5-oxofuran-2-acetate <=> 3-Carboxy-cis,cis-muconate (R03307, EC 5.5.1.2). Catalysed by 3-carboxy-cis,cis-muconate cycloisomerase: MW290_10340, MW290_20340.
* 2-Carboxy-2,5-dihydro-5-oxofuran-2-acetate => 2-Oxo-2,3-dihydrofuran-5-acetate. 2-Carboxy-2,5-dihydro-5-oxofuran-2-acetate <=> 2-Oxo-2,3-dihydrofuran-5-acetate + CO2 (R03470, EC 4.1.1.44). Catalysed by 4-carboxymuconolactone decarboxylase: MW290_02400, MW290_20220.
* 4-Hydroxybenzoate => 3,4-Dihydroxybenzoate. 4-Hydroxybenzoate + Oxygen + NADPH + H+ <=> 3,4-Dihydroxybenzoate + NADP+ + H2O (R01298, EC 1.14.13.2). Catalysed by p-hydroxybenzoate 3-monooxygenase: pobA (MW290_29710).
* 3-Hydroxybenzaldehyde => 3-Hydroxybenzoate. 3-Hydroxybenzaldehyde + NAD+ + H2O <=> 3-Hydroxybenzoate + NADH + H+ (R07667, EC 1.2.1.28). Catalysed by benzaldehyde dehydrogenase (NAD): MW290_24820.
* Phenol => 4-Hydroxybenzoate. 4-Hydroxybenzoate <=> Phenol + CO2 (R01238, EC 4.1.1.61). Catalysed by flavin prenyltransferase: MW290_03365, MW290_28220.
* epsilon-Caprolactone => 6-Hydroxyhexanoic acid. epsilon-Caprolactone + H2O <=> 6-Hydroxyhexanoic acid (R03751, EC 3.1.1.17). Catalysed by gluconolactonase: MW290_08395, MW290_23715.
* 3-(3-Hydroxyphenyl)propanoic acid => 3-(2,3-Dihydroxyphenyl)propanoate. 3-(3-Hydroxyphenyl)propanoic acid + Oxygen + NADH + H+ <=> 3-(2,3-Dihydroxyphenyl)propanoate + H2O + NAD+ (R06786, EC 1.14.13.127). Catalysed by 3-(3-hydroxy-phenyl)propionate hydroxylase: MW290_20410.
* 3-(2,3-Dihydroxyphenyl)propanoate => 2-Hydroxy-6-oxonona-2,4-diene-1,9-dioate. 3-(2,3-Dihydroxyphenyl)propanoate + Oxygen <=> 2-Hydroxy-6-oxonona-2,4-diene-1,9-dioate (R04376, EC 1.13.11.16). Catalysed by 2,3-dihydroxyphenylpropionate 1,2-dioxygenase: MW290_23805.
* Phenylpropanoate => cis-3-(Carboxy-ethyl)-3,5-cyclo-hexadiene-1,2-diol. Phenylpropanoate + Oxygen + NADH + H+ <=> cis-3-(Carboxy-ethyl)-3,5-cyclo-hexadiene-1,2-diol + NAD+ (R06782, EC 1.14.12.19). Catalysed by 3-phenylpropionate/trans-cinnamate dioxygenase ferredoxin reductase component: MW290_00160, MW290_07475.
* 1-Methylnaphthalene => cis-1,2-Dihydroxy-1,2-dihydro-8-methylnaphthalene. 1-Methylnaphthalene + Oxygen + NADH + H+ <=> cis-1,2-Dihydroxy-1,2-dihydro-8-methylnaphthalene + NAD+ (R06909, EC 1.14.12.12). Catalysed by naphthalene 1,2-dioxygenase ferredoxin component: MW290_00165.
* 1-Hydroxymethylnaphthalene => 1-Naphthaldehyde. 1-Hydroxymethylnaphthalene + NAD+ <=> 1-Naphthaldehyde + NADH + H+ (R06917, EC 1.1.1.1). Catalysed by S-(hydroxymethyl)glutathione dehydrogenase / alcohol dehydrogenase: MW290_31125.
* (2-Naphthyl)methanol => 2-Naphthaldehyde. (2-Naphthyl)methanol + NAD+ <=> 2-Naphthaldehyde + NADH + H+ (R06927, EC 1.1.1.1). Catalysed by S-(hydroxymethyl)glutathione dehydrogenase / alcohol dehydrogenase: MW290_31125.
* Nitrobenzene => Catechol. Nitrobenzene + Oxygen + NADH + H+ <=> Catechol + Nitrite + NAD+ (R07706, EC 1.14.12.23). Catalysed by naphthalene 1,2-dioxygenase ferredoxin component: MW290_00165.
* 2,4-Dinitrotoluene => 4-Methyl-5-nitrocatechol. 2,4-Dinitrotoluene + NADH + Oxygen + H+ <=> 4-Methyl-5-nitrocatechol + NAD+ + Nitrite (R09233, EC 1.14.12.24). Catalysed by naphthalene 1,2-dioxygenase ferredoxin component: MW290_00165.
